Pentose phosphate pathway - Chlamydia trachomatis F/SWFPminus
KEGG pathway ctfw00030
Organism: Chlamydia trachomatis F/SWFPminus (Prokaryotes > Bacteria > Chlamydiota > Chlamydia)
Projected from a reference pathway through KEGG orthologs, so not all of it need apply to this organism.
Class: Metabolism > Carbohydrate metabolism

The pentose phosphate pathway is a process of glucose turnover that produces NADPH as reducing equivalents and pentoses as essential parts of nucleotides. There are two different phases in the pathway. One is irreversible oxidative phase in which glucose-6P is converted to ribulose-5P by oxidative decarboxylation, and NADPH is generated. The other is reversible non-oxidative phase in which phosphorylated sugars are interconverted to generate xylulose-5P, ribulose-5P, and ribose-5P. Phosphoribosyl pyrophosphate (PRPP) formed from ribose-5P is an activated compound used in the biosynthesis of histidine and purine/pyrimidine nucleotides. This pathway map also shows the Entner-Doudoroff pathway where 6-P-gluconate is dehydrated and then cleaved into pyruvate and glyceraldehyde-3P.

Pentose phosphate pathway (Pentose phosphate cycle) (module M00004, complete in this genome)
1. beta-D-Glucose 6-phosphate => D-Glucono-1,5-lactone 6-phosphate. beta-D-Glucose 6-phosphate + NADP+ <=> D-Glucono-1,5-lactone 6-phosphate + NADPH + H+ (R02736, EC 1.1.1.363, 1.1.1.49). Catalysed by glucose-6-phosphate 1-dehydrogenase: zwf (SWFP_1951). Alternatively: beta-D-Glucose 6-phosphate + NAD+ <=> D-Glucono-1,5-lactone 6-phosphate + NADH + H+ (R10907, EC 1.1.1.363). Catalysed by glucose-6-phosphate 1-dehydrogenase: zwf.
2. D-Glucono-1,5-lactone 6-phosphate => 6-Phospho-D-gluconate. D-Glucono-1,5-lactone 6-phosphate + H2O <=> 6-Phospho-D-gluconate (R02035, EC 3.1.1.31). Catalysed by 6-phosphogluconolactonase: devB (SWFP_1961).
3. 6-Phospho-D-gluconate => D-Ribulose 5-phosphate. 6-Phospho-D-gluconate + NADP+ <=> D-Ribulose 5-phosphate + CO2 + NADPH + H+ (R01528, EC 1.1.1.44). Catalysed by 6-phosphogluconate dehydrogenase: gnd (SWFP_0691). Alternatively: 6-Phospho-D-gluconate + NAD+ <=> D-Ribulose 5-phosphate + CO2 + NADH + H+ (R10221, EC 1.1.1.343). Catalysed by 6-phosphogluconate dehydrogenase: gnd.
4. D-Ribulose 5-phosphate <=> D-Xylulose 5-phosphate (R01529, EC 5.1.3.1). Catalysed by ribulose-phosphate 3-epimerase: araD (SWFP_1271).
5. From the product of step 3: D-Ribulose 5-phosphate <=> D-Ribose 5-phosphate. D-Ribose 5-phosphate <=> D-Ribulose 5-phosphate (R01056, EC 5.3.1.6). Catalysed by ribose 5-phosphate isomerase A: rpiA (SWFP_2251).
6. D-Ribose 5-phosphate + D-Xylulose 5-phosphate <=> Sedoheptulose 7-phosphate + D-Glyceraldehyde 3-phosphate. Sedoheptulose 7-phosphate + D-Glyceraldehyde 3-phosphate <=> D-Ribose 5-phosphate + D-Xylulose 5-phosphate (R01641, EC 2.2.1.1). Catalysed by transketolase: tktB (SWFP_8241).
7. Sedoheptulose 7-phosphate + D-Glyceraldehyde 3-phosphate <=> D-Erythrose 4-phosphate + D-Fructose 6-phosphate (R08575, EC 2.2.1.2). Catalysed by transaldolase: tal (SWFP_3321).
8. D-Erythrose 4-phosphate + D-Xylulose 5-phosphate <=> D-Fructose 6-phosphate + D-Glyceraldehyde 3-phosphate. D-Fructose 6-phosphate + D-Glyceraldehyde 3-phosphate <=> D-Erythrose 4-phosphate + D-Xylulose 5-phosphate (R01067, EC 2.2.1.1). Catalysed by transketolase: tktB.
9. D-Fructose 6-phosphate <=> alpha-D-Glucose 6-phosphate. alpha-D-Glucose 6-phosphate <=> D-Fructose 6-phosphate (R13199, EC 5.3.1.9). Catalysed by glucose-6-phosphate isomerase: pgi (SWFP_4061).
10. alpha-D-Glucose 6-phosphate <=> beta-D-Glucose 6-phosphate (R02739, EC 5.3.1.9). Catalysed by glucose-6-phosphate isomerase: pgi.

Further reactions
  D-Fructose 6-phosphate => D-Fructose 1,6-bisphosphate. ATP + D-Fructose 6-phosphate <=> ADP + D-Fructose 1,6-bisphosphate (R00756, EC 2.7.1.11). Catalysed by 6-phosphofructokinase 1: pfkA (SWFP_2151).
  D-Fructose 1,6-bisphosphate <=> D-Glyceraldehyde 3-phosphate. D-Fructose 1,6-bisphosphate <=> Glycerone phosphate + D-Glyceraldehyde 3-phosphate (R01068, EC 4.1.2.13). Catalysed by fructose-bisphosphate aldolase, class I: dhnA (SWFP_2271).
  D-Fructose 6-phosphate <=> D-Fructose 1,6-bisphosphate. Diphosphate + D-Fructose 6-phosphate <=> Orthophosphate + D-Fructose 1,6-bisphosphate (R00764, EC 2.7.1.90). Catalysed by diphosphate-dependent phosphofructokinase: pfkA_2 (SWFP_2171).
  alpha-D-Glucose 6-phosphate <=> beta-D-Fructose 6-phosphate (R02740, EC 5.3.1.9). Catalysed by glucose-6-phosphate isomerase: pgi.

Modules complete in this genome
  Pentose phosphate pathway (Pentose phosphate cycle) (M00004)
  Pentose phosphate pathway, oxidative phase, glucose-6P => ribulose-5P (M00006)
  Pentose phosphate pathway, non-oxidative phase, fructose-6P => ribose-5P (M00007)
